Path2Models BMID000000142235: D-Glutamine and D-glutamate metabolism
Organism: Escherichia coli (strain B / BL21-DE3)
7 reactions and 20 genes.
The model assigns no subsystems; reactions are grouped by the KEGG pathway of their KEGG reaction, so a group may be only a fragment of its pathway. Arrows are two-way because the pipeline did not curate directions.

1. L-Glutamine amidohydrolase (MNXR32746_i), EC 1.4.1.13, 1.4.7.1, 3.5.1.2, 3.5.1.38, 4.3.3.6, 6.3.5.4, 6.3.5.5
   H2O + L-glutamine zwitterion <-> NH4(+) + L-glutamate  (intracellular)
   Genes: B21_00441 or B21_01492 or B21_03704 or MetaCyc_GIYE_444_MONOMER or MetaCyc_GIYE_1512_MONOMER or MetaCyc_GIYE_36_MONOMER or MetaCyc_GIYE_37_MONOMER or MetaCyc_GIYE_631_MONOMER or MetaCyc_GIYE_3090_MONOMER or MetaCyc_GIYE_3091_MONOMER

2. L-Glutamate:NADP+ oxidoreductase (deaminating) (MNXR33333_i), EC 1.4.1.13, 1.4.1.2, 1.4.1.3, 1.4.1.4
   H2O + NADP(+) + L-glutamate <-> H(+) + NH4(+) + 2-oxoglutarate + NADPH  (intracellular)
   Genes: B21_01718 or B21_03028 or B21_03029 or MetaCyc_GIYE_1746_MONOMER or MetaCyc_GIYE_3090_MONOMER or MetaCyc_GIYE_3091_MONOMER

3. L-glutamate:NAD+ oxidoreductase (deaminating) (MNXR32818_i), EC 1.4.1.2, 1.4.1.3, 1.4.1.4
   H2O + NAD(+) + L-glutamate <-> H(+) + NADH(2-) + NH4(+) + 2-oxoglutarate  (intracellular)
   Genes: B21_01718 or B21_03028 or B21_03029

4. D-Glutamine amidohydrolase (MNXR6613_i), EC 3.5.1.2, 3.5.1.35, 3.5.1.38
   NH4(+) + D-glutamate <-> D-glutamine + H2O  (intracellular)
   Genes: B21_00441 or B21_01492

5. glutamate racemase (MNXR31606_i), EC 5.1.1.3
   L-glutamate <-> D-glutamate  (intracellular)
   Genes: B21_03801 or MetaCyc_GIYE_3888_MONOMER

6. UDP-N-acetylmuramoyl-L-alanine:D-glutamate ligase(ADP-forming) (MNXR5205_i), EC 6.3.2.9
   H(+) + ADP + phosphate + UDP-N-acetylmuramoyl-L-alanyl-D-glutamate(4-) <-> UDP-N-acetylmuramoyl-L-alaninate(3-) + ATP + D-glutamate  (intracellular)
   Genes: B21_00088 or MetaCyc_GIYE_89_MONOMER

7. UDP-N-acetylmuramate:L-alanine ligase (ADP-forming) (MNXR55986_i), EC 6.3.2.8
   H(+) + UDP-N-acetylmuramoyl-L-alaninate(3-) + ADP + phosphate <-> ATP + L-alanine zwitterion + UDP-N-acetyl-alpha-D-muramate  (intracellular)
   Genes: B21_00091 or MetaCyc_GIYE_92_MONOMER

Genes: B21_01718, B21_03028, B21_03029, MetaCyc_GIYE_1746_MONOMER, MetaCyc_GIYE_3090_MONOMER, MetaCyc_GIYE_3091_MONOMER, B21_00441, B21_01492, B21_03704, MetaCyc_GIYE_444_MONOMER, MetaCyc_GIYE_1512_MONOMER, MetaCyc_GIYE_36_MONOMER, MetaCyc_GIYE_37_MONOMER, MetaCyc_GIYE_631_MONOMER, B21_00091, MetaCyc_GIYE_92_MONOMER, B21_00088, MetaCyc_GIYE_89_MONOMER, B21_03801, MetaCyc_GIYE_3888_MONOMER